One subsystem of Klebsiella_pneumoniae_subsp._pneumoniae_HS11286_Metacyc (JunGeng/Microbiota-D3), a genome-scale metabolic model of Klebsiella pneumoniae subsp. pneumoniae HS11286: 6 reactions and 6 genes.

1. chorismate lyase, EC 4.1.3.40
   chorismate → 4-Hydroxybenzoate + pyruvate  (system)
   Genes: KPHS_02620

2. 4-hydroxybenzoate octaprenyltransferase, EC 2.5.1.39
   4-Hydroxybenzoate + all-trans-octaprenyl diphosphate → 3-octaprenyl-4-hydroxybenzoate + diphosphate  (system)
   Genes: KPHS_02630

3. 2-methoxy-6-(all-trans-octaprenyl)phenol 4-hydroxylase;2-octaprenyl-6-methoxyphenol hydroxylase
   2-methoxy-6-(all-trans-octaprenyl)phenol + NADPH + oxygen + H+ → NADP+ + 2-methoxy-6-all trans-octaprenyl-1,4-benzoquinol + H2O  (system)
   Genes: KPHS_44080

4. 2-octaprenyl-6-methoxy-1,4-benzoquinone methylase, EC 2.1.1.201
   2-methoxy-6-all trans-octaprenyl-1,4-benzoquinol + S-Adenosyl-L-methionine → S-adenosyl-L-homocysteine + 6-methoxy-3-methyl-2-all-trans-octaprenyl-1,4-benzoquinol + H+  (system)
   Genes: KPHS_01740

5. 2-octaprenyl-3-methyl-6-methoxy-1,4-benzoquinol hydroxylase;5-demethoxyubiquinol-8 5-hydroxylase, EC 1.14.99.60
   A(H2) + 6-methoxy-3-methyl-2-all-trans-octaprenyl-1,4-benzoquinol + oxygen → an oxidized electron carrier + 3-demethylubiquinol-8 + H2O  (system)
   Genes: KPHS_15270

6. 3-demethylubiquinone-8 3-O-methyltransferase, EC 2.1.1.64
   3-demethylubiquinol-8 + S-Adenosyl-L-methionine → S-adenosyl-L-homocysteine + ubiquinol-8 + H+  (system)
   Genes: KPHS_37070

Subsystem: ubiquinol-8 biosynthesis (eukaryotic)